Cardiolipin Biosynthesis CL(a-13:0/i-17:0/a-17:0/i-19:0) (SMP0046935, PW047841)

Organism: Homo sapiens
Category: Disease

Summary:
Cardiolipin (CL) is an important component of the inner mitochondrial membrane where it constitutes about 20% of the total lipid composition. It is essential for the optimal function of numerous enzymes that are involved in mitochondrial energy metabolism. (Wikipedia) Cardiolipin biosynthesis occurs mainly in the mitochondria, but there also exists an alternative synthesis route for CDP-diacylglycerol that takes place in the endoplasmic reticulum. This second route may supplement this pathway. All membrane-localized enzymes are coloured dark green in the image. First, dihydroxyacetone phosphate (or glycerone phosphate) from glycolysis is used by the cytosolic enzyme glycerol-3-phosphate dehydrogenase [NAD(+)] to synthesize sn-glycerol 3-phosphate. Second, the mitochondrial outer membrane enzyme glycerol-3-phosphate acyltransferase esterifies an acyl-group to the sn-1 position of sn-glycerol 3-phosphate to form 1-acyl-sn-glycerol 3-phosphate (lysophosphatidic acid or LPA). Third, the enzyme 1-acyl-sn-glycerol-3-phosphate acyltransferase converts LPA into phosphatidic acid (PA or 1,2-diacyl-sn-glycerol 3-phosphate) by esterifying an acyl-group to the sn-2 position of the glycerol backbone. PA is then transferred to the inner mitochondrial membrane to continue cardiolipin synthesis. Fourth, magnesium-dependent phosphatidate cytidylyltransferase catalyzes the conversion of PA into CDP-diacylglycerol. Fifth, CDP-diacylglycerol--glycerol-3-phosphate 3-phosphatidyltransferase synthesizes phosphatidylglycerophosphate (PGP). Sixth, phosphatidylglycerophosphatase and protein-tyrosine phosphatase dephosphorylates PGP to form phosphatidylglycerol (PG). Last, cardiolipin synthase catalyzes the synthesis of cardiolipin by transferring a phosphatidyl group from a second CDP-diacylglycerol to PG. It requires a divalent metal cation cofactor. Newly synthesized cardiolipins undergo remodeling, a process carried out by the enzyme tafazzin. A mutated tafazzin gene disrupts this post-synthetic remodeling and causes Barth syndrome (BTHS), an X-linked human disease (PMID: 16973164). BTHS patients seem to lack acyl specificity and consequently, many potential cardiolipin species can exist (PMID: 16226238).

Reactions and transport:
1. NADH + Dihydroxyacetone phosphate + Hydrogen Ion => NAD + Glycerol 3-phosphate; enzyme: Glycerol-3-phosphate dehydrogenase [NAD(+)], cytoplasmic (GPD1)
2. Anteisotridecanoyl-CoA + Glycerol 3-phosphate => Coenzyme A + LPA(a-13:0/0:0); enzyme: Glycerol-3-phosphate acyltransferase 1, mitochondrial (GPAM)
3. Isoheptadecanoyl-CoA + LPA(a-13:0/0:0) => Coenzyme A + PA(a-13:0/i-17:0); enzyme: 1-acyl-sn-glycerol-3-phosphate acyltransferase epsilon (AGPAT5)
4. Cytidine triphosphate + PA(a-13:0/i-17:0) => CDP-DG(a-13:0/i-17:0) + Pyrophosphate; enzyme: Phosphatidate cytidylyltransferase 2 (CDS2); EC 2.7.7.41
5. CDP-DG(a-13:0/i-17:0) + Glycerol 3-phosphate => Cytidine monophosphate + PGP(a-13:0/i-17:0); enzyme: CDP-diacylglycerol--glycerol-3-phosphate 3-phosphatidyltransferase, mitochondrial (PGS1); EC 2.7.8.5
6. Water + PGP(a-13:0/i-17:0) => Phosphate + PG(a-13:0/i-17:0); enzyme: Phosphatidylglycerophosphatase and protein-tyrosine phosphatase 1 (PTPMT1)
7. CDP-DG(a-17:0/i-19:0) + PG(a-13:0/i-17:0) => Cytidine monophosphate + CL(a-13:0/i-17:0/a-17:0/i-19:0); enzyme: Cardiolipin synthase (CRLS1)

Linked pathways:
Glycolysis via Dihydroxyacetone phosphate

Proteins:
Phosphatidate cytidylyltransferase 2 (CDS2, O95674); Cardiolipin synthase (CRLS1, Q9UJA2); CDP-diacylglycerol--glycerol-3-phosphate 3-phosphatidyltransferase, mitochondrial (PGS1, Q32NB8); Glycerol-3-phosphate acyltransferase 1, mitochondrial (GPAM, Q9HCL2); Glycerol-3-phosphate dehydrogenase [NAD(+)], cytoplasmic (GPD1, P21695); Phosphatidylglycerophosphatase and protein-tyrosine phosphatase 1 (PTPMT1, Q8WUK0); 1-acyl-sn-glycerol-3-phosphate acyltransferase epsilon (AGPAT5, Q9NUQ2)

Metabolites:
Anteisotridecanoyl-CoA; CDP-DG(a-13:0/i-17:0); CDP-DG(a-17:0/i-19:0); CL(a-13:0/i-17:0/a-17:0/i-19:0); Coenzyme A; Cytidine monophosphate; Cytidine triphosphate; Dihydroxyacetone phosphate; Glycerol 3-phosphate; Hydrogen Ion; Isoheptadecanoyl-CoA; LPA(a-13:0/0:0); NAD; NADH; PA(a-13:0/i-17:0); PG(a-13:0/i-17:0); PGP(a-13:0/i-17:0); Phosphate; Pyrophosphate; Water

References:
PMID 16678169, PMID 21173190, PMID 22409430, PMID 18238778, PMID 16460752, PMID 24549054, PMID 7772607, PMID 14702039, PMID 17974005